Heme synthesis in Vibrio furnissii NCTC 11218
Subsystem of AGORA2 Vibrio furnissii NCTC 11218, a genome-scale metabolic model of Vibrio furnissii NCTC 11218, version 2.01. It holds 9 reactions and 10 genes.

reaction | equation | compartment | EC | gene rule | PMID
FCLTc: Ferrochelatase, Cytosol | Fe2+ + Protoporphyrin -> 2 H+ + Protoheme | cytosol | - | g.3645.peg.1707 | -
HEMEOS: Heme O synthase | Farnesyl diphosphate + H2O + Protoheme -> Heme O + Diphosphate | cytosol | 2.5.1.- | g.3645.peg.3596 or g.3645.peg.3288 | -
G1SAT: glutamate-1-semialdehyde aminotransferase | L-Glutamate 1-semialdehyde <-> 5-Amino-4-oxopentanoate | cytosol | 5.4.3.8 | g.3645.peg.4513 | -
PPBNGS: Porphobilinogen Synthase | 2 5-Amino-4-oxopentanoate -> 2 H2O + H+ + Porphobilinogen | cytosol | 4.2.1.24 | g.3645.peg.3935 or g.3645.peg.2638 | -
HMBS: Hydroxymethylbilane Synthase | H2O + 4 Porphobilinogen -> Hydroxymethylbilane + 4 Ammonium | cytosol | 2.5.1.61, 4.3.1.8 | g.3645.peg.3828 | -
UPP3S: Uroporphyrinogen-Iii Synthase | Hydroxymethylbilane -> H2O + Uroporphyrinogen III | cytosol | 4.2.1.75 | g.3645.peg.3059 | -
UPPDC1: Uroporphyrinogen Decarboxylase (Uroporphyrinogen Iii) | 4 H+ + Uroporphyrinogen III -> 4 CO2 + Coproporphyrinogen III | cytosol | 4.1.1.37 | g.3645.peg.2438 | -
CPPPGO: Coproporphyrinogen Oxidase (O2 Required) | Coproporphyrinogen III + 2 H+ + O2 -> 2 CO2 + 2 H2O + Protoporphyrinogen IX | cytosol | 1.3.3.3 | g.3645.peg.1970 | -
UPPDC2b: uroporphyrinogen decarboxylase (uroporphyrinogen I) | UroporphyrinogenI + 4 H+ -> 4 CO2 + Coproporphyrinogen I | cytosol | 4.1.1.37 | g.3645.peg.2438 | -